One subsystem of EMBL GEMs Bacillus thermoamylovorans 1A1, a genome-scale metabolic model of Bacillus thermoamylovorans 1A1: 85 reactions and 36 genes.
The model file names no subsystems; reactions are grouped by the subsystem or pathway that their identifiers have in BiGG, VMH, KEGG or MetaCyc, so a group may be only a fragment of its pathway.

1. D-alanine-D-alanine ligase (reversible), EC 6.3.2.4
   2 D-Alanine + ATP ⇌ ADP + D-Alanyl-D-alanine + H+ + Phosphate  (cytosol)
   Genes: WP_034767791.1

2. UDP-N-acetylmuramoyl-L-alanyl-D-glutamyl-meso-2,6-diaminopimeloyl-D-alanyl-D-alanine synthetase, EC 6.3.2.10
   D-Alanyl-D-alanine + ATP + UDP-N-acetylmuramoyl-L-alanyl-D-gamma-glutamyl-meso-2,6-diaminopimelate → ADP + H+ + Phosphate + UDP-N-acetylmuramoyl-L-alanyl-D-glutamyl-meso-2,6-diaminopimeloyl-D-alanyl-D-alanine  (cytosol)
   Genes: WP_034767799.1

3. Phospho-N-acetylmuramoyl-pentapeptide-transferase (meso-2,6-diaminopimelate), EC 2.7.8.13
   Undecaprenyl phosphate + UDP-N-acetylmuramoyl-L-alanyl-D-glutamyl-meso-2,6-diaminopimeloyl-D-alanyl-D-alanine → Undecaprenyl-diphospho-N-acetylmuramoyl-L-alanyl-D-glutamyl-meso-2,6-diaminopimeloyl-D-alanyl-D-alanine + UMP  (cytosol)
   Genes: WP_034769852.1

4. UDP-N-acetylglucosamine-N-acetylmuramyl-(pentapeptide)pyrophosphoryl-undecaprenol N-acetylglucosamine transferase, EC 2.4.1.227
   UDP-N-acetyl-D-glucosamine + Undecaprenyl-diphospho-N-acetylmuramoyl-L-alanyl-D-glutamyl-meso-2,6-diaminopimeloyl-D-alanyl-D-alanine → H+ + Undecaprenyl-diphospho-N-acetylmuramoyl-(N-acetylglucosamine)-L-ala-D-glu-meso-2,6-diaminopimeloyl-D-ala-D-ala + UDP  (cytosol)
   Genes: WP_034769614.1 or WP_034770482.1

5. PBP substrate translocator
   Undecaprenyl-diphospho-N-acetylmuramoyl-(N-acetylglucosamine)-L-ala-D-glu-meso-2,6-diaminopimeloyl-D-ala-D-ala [cytosol] ⇌ Undecaprenyl-diphospho-N-acetylmuramoyl-(N-acetylglucosamine)-L-ala-D-glu-meso-2,6-diaminopimeloyl-D-ala-D-ala [extracellular space]
   Genes: WP_034769615.1

6. Murein polymerizing transglycosylase 2 (three linked units)
   Two linked disacharide pentapeptide murein units (uncrosslinked, middle of chain) + Undecaprenyl-diphospho-N-acetylmuramoyl-(N-acetylglucosamine)-L-ala-D-glu-meso-2,6-diaminopimeloyl-D-ala-D-ala → H+ + Three linked disacharide pentapeptide murein units (uncrosslinked, middle of chain) + Undecaprenyl diphosphate  (extracellular space)
   Genes: WP_034770580.1

7. Murein crosslinking transpeptidase 1A:(A2pm->D-ala) (periplasm)
   Three linked disacharide pentapeptide murein units (uncrosslinked, middle of chain) → 2 D-Alanine + Three disacharide linked murein units (pentapeptide crosslinked tetrapeptide (A2pm->D-ala) tetrapeptide corsslinked tetrapeptide (A2pm->D-ala)) (middle of chain)  (extracellular space)
   Genes: WP_034770580.1

8. Murein D,D-carboxypeptidase (murein5px4px4p) (periplasm), EC 3.4.16.4
   H2O + Three disacharide linked murein units (pentapeptide crosslinked tetrapeptide (A2pm->D-ala) tetrapeptide corsslinked tetrapeptide (A2pm->D-ala)) (middle of chain) → D-Alanine + Three disacharide linked murein units (tetrapeptide crosslinked tetrapeptide (A2pm->D-ala) & tetrapeptide corsslinked tetrapeptide (A2pm->D-ala)) (middle of chain)  (extracellular space)
   Genes: WP_034768126.1 or WP_034770761.1

9. Murein polymerizing transglycosylase
   2 Undecaprenyl-diphospho-N-acetylmuramoyl-(N-acetylglucosamine)-L-ala-D-glu-meso-2,6-diaminopimeloyl-D-ala-D-ala → 2 H+ + Two linked disacharide pentapeptide murein units (uncrosslinked, middle of chain) + 2 Undecaprenyl diphosphate  (extracellular space)
   Genes: WP_034770580.1

10. Murein crosslinking transpeptidase 1A:(A2pm->D-ala) (periplasm)
   Two linked disacharide pentapeptide murein units (uncrosslinked, middle of chain) → D-Alanine + Two disacharide linked murein units, pentapeptide crosslinked tetrapeptide (A2pm->D-ala) (middle of chain)  (extracellular space)
   Genes: WP_034770580.1

11. Murein D,D-carboxypeptidase (murein5px4p) (periplasm), EC 3.4.16.4
   H2O + Two disacharide linked murein units, pentapeptide crosslinked tetrapeptide (A2pm->D-ala) (middle of chain) → D-Alanine + Two disacharide linked murein units, tetrapeptide corsslinked tetrapeptide (A2pm->D-ala) (middle of chain)  (extracellular space)
   Genes: WP_034768126.1 or WP_034770761.1

12. Murein crosslinking transpeptidase 1B:(A2pm->A2pm) (periplasm)
   Two linked disacharide pentapeptide murein units (uncrosslinked, middle of chain) → D-Alanyl-D-alanine + Two disacharide linked murein units, pentapeptide corsslinked tripeptide (A2pm->A2pm) (middle of chain)  (extracellular space)
   Genes: WP_034770580.1

13. Murein D,D-carboxypeptidase (murein5p5p) (periplasm), EC 3.4.16.4
   H2O + Two linked disacharide pentapeptide murein units (uncrosslinked, middle of chain) → D-Alanine + Two linked disacharide pentapeptide and tetrapeptide murein units (uncrosslinked, middle of chain)  (extracellular space)
   Genes: WP_034768126.1 or WP_034770761.1

14. Murein D,D-carboxypeptidase (murein5p4p) (periplasm), EC 3.4.16.4
   H2O + Two linked disacharide pentapeptide and tetrapeptide murein units (uncrosslinked, middle of chain) → D-Alanine + Two linked disacharide tetrapeptide murein units (uncrosslinked, middle of chain)  (extracellular space)
   Genes: WP_034768126.1 or WP_034770761.1

15. Fatty-acid-CoA ligase (decanoate transport via vectoral Co-A coupling)
   ATP [cytosol] + CoA [cytosol] + Decanoate (n-C10:0) [periplasm] + H+ [periplasm] → AMP [cytosol] + Decanoyl-CoA (n-C10:0CoA) [cytosol] + H+ [cytosol] + Diphosphate [cytosol]
   Genes: WP_034769024.1 or WP_034773338.1 or WP_034773472.1

16. Fatty-acid-CoA ligase (dodecanoate transport via vectoral Co-A coupling)
   ATP [cytosol] + CoA [cytosol] + Dodecanoate (n-C12:0) [periplasm] + H+ [periplasm] → AMP [cytosol] + Dodecanoyl-CoA (n-C12:0CoA) [cytosol] + H+ [cytosol] + Diphosphate [cytosol]
   Genes: WP_034769024.1 or WP_034773338.1 or WP_034773472.1

17. Fatty-acid-CoA ligase (tetradecanoate transport via vectoral Co-A coupling)
   ATP [cytosol] + CoA [cytosol] + H+ [periplasm] + Tetradecanoate (n-C14:0) [periplasm] → AMP [cytosol] + H+ [cytosol] + Diphosphate [cytosol] + Tetradecanoyl-CoA (n-C14:0CoA) [cytosol]
   Genes: WP_034769024.1 or WP_034773338.1 or WP_034773472.1

18. Fatty-acid-CoA thioesterase (tetradecanoate), EC 3.1.2.2
   H2O + Tetradecanoyl-CoA (n-C14:0CoA) → CoA + H+ + Tetradecanoate (n-C14:0)  (cytosol)
   Genes: WP_034770006.1

19. Acyl-[acyl-carrier-protein] synthetase (n-C14:0), EC 6.2.1.20
   Acyl carrier protein + ATP + Tetradecanoate (n-C14:0) → AMP + Myristoyl-ACP (n-C14:0ACP) + Diphosphate  (cytosol)

20. 3-oxoacyl-[acyl-carrier-protein] synthase (n-C16:0), EC 2.3.1.86
   H+ + Malonyl-[acyl-carrier protein] + Myristoyl-ACP (n-C14:0ACP) → 3-Oxohexadecanoyl-[acyl-carrier protein] + Acyl carrier protein + CO2  (cytosol)

21. 3-oxoacyl-[acyl-carrier-protein] reductase (n-C16:0), EC 2.3.1.86
   3-Oxohexadecanoyl-[acyl-carrier protein] + H+ + NADPH ⇌ R-3-hydroxypalmitoyl-[acyl-carrier protein] + NADP+  (cytosol)
   Genes: WP_034767179.1 or WP_034770011.1 or WP_034771814.1

22. 3-hydroxyacyl-[acyl-carrier-protein] dehydratase (n-C16:0), EC 4.2.1.59
   R-3-hydroxypalmitoyl-[acyl-carrier protein] → H2O + Trans-Hexadec-2-enoyl-[acyl-carrier protein]  (cytosol)

23. Enoyl-[acyl-carrier-protein] reductase (NADH) (n-C16:0), EC 1.3.1.9
   H+ + NADH + Trans-Hexadec-2-enoyl-[acyl-carrier protein] → NAD+ + Palmitoyl-ACP (n-C16:0ACP)  (cytosol)
   Genes: WP_034769498.1

24. 3-oxoacyl-[acyl-carrier-protein] synthase (n-C18:0), EC 2.3.1.41
   H+ + Malonyl-[acyl-carrier protein] + Palmitoyl-ACP (n-C16:0ACP) → 3-Oxooctadecanoyl-[acyl-carrier protein] + Acyl carrier protein + CO2  (cytosol)

25. 3-oxoacyl-[acyl-carrier-protein] reductase (n-C18:0), EC 1.1.1.100
   3-Oxooctadecanoyl-[acyl-carrier protein] + H+ + NADPH ⇌ (R)-3-Hydroxyoctadecanoyl-[acyl-carrier protein] + NADP+  (cytosol)
   Genes: WP_034767179.1 or WP_034770011.1 or WP_034771814.1

26. 3-hydroxyacyl-[acyl-carrier-protein] dehydratase (n-C18:0), EC 4.2.1.61
   (R)-3-Hydroxyoctadecanoyl-[acyl-carrier protein] → H2O + Trans-octadec-2-enoyl-[acyl-carrier protein]  (cytosol)

27. Enoyl-[acyl-carrier-protein] reductase (NADH) (n-C18:0), EC 1.3.1.9
   H+ + NADH + Trans-octadec-2-enoyl-[acyl-carrier protein] → NAD+ + Octadecanoyl-ACP (n-C18:0ACP)  (cytosol)
   Genes: WP_034769498.1

28. Acyl-[acyl-carrier-protein] synthetase  (n-C14:1), EC 6.2.1.20
   Acyl carrier protein + ATP + Tetradecenoate (n-C14:1) → AMP + Diphosphate + Cis-tetradec-7-enoyl-[acyl-carrier protein] (n-C14:1)  (cytosol)

29. 3-oxoacyl-[acyl-carrier-protein] synthase (n-C16:1), EC 2.3.1.41
   H+ + Malonyl-[acyl-carrier protein] + Cis-tetradec-7-enoyl-[acyl-carrier protein] (n-C14:1) → 3-oxo-cis-palm-9-eoyl-[acyl-carrier protein] + Acyl carrier protein + CO2  (cytosol)

30. 3-oxoacyl-[acyl-carrier-protein] reductase (n-C16:1), EC 1.1.1.100
   3-oxo-cis-palm-9-eoyl-[acyl-carrier protein] + H+ + NADPH → (R)-3-hydroxy-cis-palm-9-eoyl-[acyl-carrier protein] + NADP+  (cytosol)
   Genes: WP_034767179.1 or WP_034770011.1 or WP_034771814.1

31. 3-hydroxyacyl-[acyl-carrier-protein] dehydratase (n-C16:1), EC 4.2.1.61
   (R)-3-hydroxy-cis-palm-9-eoyl-[acyl-carrier protein] → H2O + Trans-3-cis-9-palmitoleoyl-[acyl-carrier protein]  (cytosol)

32. Enoyl-[acyl-carrier-protein] reductase (NADH) (n-C16:1), EC 1.3.1.9
   H+ + NADH + Trans-3-cis-9-palmitoleoyl-[acyl-carrier protein] → Cis-hexadec-9-enoyl-[acyl-carrier protein] (n-C16:1) + NAD+  (cytosol)
   Genes: WP_034769498.1

33. 3-oxoacyl-[acyl-carrier-protein] synthase (n-C18:1), EC 2.3.1.179
   H+ + Cis-hexadec-9-enoyl-[acyl-carrier protein] (n-C16:1) + Malonyl-[acyl-carrier protein] → 3-oxo-cis-vacc-11-enoyl-[acyl-carrier protein] + Acyl carrier protein + CO2  (cytosol)

34. 3-oxoacyl-[acyl-carrier-protein] reductase (n-C18:1), EC 1.1.1.100
   3-oxo-cis-vacc-11-enoyl-[acyl-carrier protein] + H+ + NADPH → (R)-3-hydroxy-cis-vacc-11-enoyl-[acyl-carrier protein] + NADP+  (cytosol)
   Genes: WP_034767179.1 or WP_034770011.1 or WP_034771814.1

35. 3-hydroxyacyl-[acyl-carrier-protein] dehydratase (n-C18:1), EC 4.2.1.61
   (R)-3-hydroxy-cis-vacc-11-enoyl-[acyl-carrier protein] → H2O + Trans-3-cis-11-vacceoyl-[acyl-carrier protein]  (cytosol)

36. Enoyl-[acyl-carrier-protein] reductase (NADH) (n-C18:1), EC 1.3.1.9
   H+ + NADH + Trans-3-cis-11-vacceoyl-[acyl-carrier protein] → NAD+ + Cis-octadec-11-enoyl-[acyl-carrier protein] (n-C18:1)  (cytosol)
   Genes: WP_034769498.1

37. Acyl-[acyl-carrier-protein] synthetase  (n-C16:0), EC 6.2.1.20
   Acyl carrier protein + ATP + Hexadecanoate (n-C16:0) → AMP + Palmitoyl-ACP (n-C16:0ACP) + Diphosphate  (cytosol)

38. Acyl-[acyl-carrier-protein] synthetase  (n-C16:1)
   Acyl carrier protein + ATP + Hexadecenoate (n-C16:1) → AMP + Cis-hexadec-9-enoyl-[acyl-carrier protein] (n-C16:1) + Diphosphate  (cytosol)

39. Acyl-[acyl-carrier-protein] synthetase  (n-C18:1)
   Acyl carrier protein + ATP + Octadecenoate (n-C18:1) → AMP + Cis-octadec-11-enoyl-[acyl-carrier protein] (n-C18:1) + Diphosphate  (cytosol)

40. Acyl-[acyl-carrier-protein] synthetase  (n-C18:0), EC 6.2.1.20
   Acyl carrier protein + ATP + Octadecanoate (n-C18:0) → AMP + Octadecanoyl-ACP (n-C18:0ACP) + Diphosphate  (cytosol)

41. Acyl-[acyl-carrier-protein] synthetase  (n-C12:0), EC 6.2.1.
   Acyl carrier protein + ATP + Dodecanoate (n-C12:0) → AMP + Dodecanoyl-ACP (n-C12:0ACP) + Diphosphate  (cytosol)

42. 3-oxoacyl-[acyl-carrier-protein] synthase (n-C14:0), EC 2.3.1.86
   Dodecanoyl-ACP (n-C12:0ACP) + H+ + Malonyl-[acyl-carrier protein] → 3-Oxotetradecanoyl-[acyl-carrier protein] + Acyl carrier protein + CO2  (cytosol)

43. 3-oxoacyl-[acyl-carrier-protein] reductase (n-C14:0), EC 2.3.1.86
   3-Oxotetradecanoyl-[acyl-carrier protein] + H+ + NADPH ⇌ (R)-3-Hydroxytetradecanoyl-[acyl-carrier protein] + NADP+  (cytosol)
   Genes: WP_034767179.1 or WP_034770011.1 or WP_034771814.1

44. 3-hydroxyacyl-[acyl-carrier-protein] dehydratase (n-C14:0), EC 4.2.1.59
   (R)-3-Hydroxytetradecanoyl-[acyl-carrier protein] → H2O + Trans-Tetradec-2-enoyl-[acyl-carrier protein]  (cytosol)

45. Enoyl-[acyl-carrier-protein] reductase (NADH) (n-C14:0), EC 2.3.1.-
   H+ + NADH + Trans-Tetradec-2-enoyl-[acyl-carrier protein] → Myristoyl-ACP (n-C14:0ACP) + NAD+  (cytosol)
   Genes: WP_034769498.1

46. Fatty-acid-CoA ligase (tetradecenoate transport via vectoral Co-A coupling)
   ATP [cytosol] + CoA [cytosol] + H+ [periplasm] + Tetradecenoate (n-C14:1) [periplasm] → AMP [cytosol] + H+ [cytosol] + Diphosphate [cytosol] + Tetradecenoyl-CoA (n-C14:1CoA) [cytosol]
   Genes: WP_034769024.1 or WP_034773338.1 or WP_034773472.1

47. Fatty-acid-CoA thioesterase (tetradecenoate)
   H2O + Tetradecenoyl-CoA (n-C14:1CoA) → CoA + H+ + Tetradecenoate (n-C14:1)  (cytosol)

48. Fatty-acid-CoA ligase (hexadecanoate transport via vectoral Co-A coupling)
   ATP [cytosol] + CoA [cytosol] + H+ [periplasm] + Hexadecanoate (n-C16:0) [periplasm] → AMP [cytosol] + H+ [cytosol] + Palmitoyl-CoA (n-C16:0CoA) [cytosol] + Diphosphate [cytosol]
   Genes: WP_034769024.1 or WP_034773338.1 or WP_034773472.1

49. Fatty-acid-CoA thioesterase (hexadecanoate), EC 3.1.2.22
   H2O + Palmitoyl-CoA (n-C16:0CoA) → CoA + H+ + Hexadecanoate (n-C16:0)  (cytosol)
   Genes: WP_034770006.1

50. Fatty-acid-CoA ligase (hexadecenoate transport via vectoral Co-A coupling)
   ATP [cytosol] + CoA [cytosol] + H+ [periplasm] + Hexadecenoate (n-C16:1) [periplasm] → AMP [cytosol] + H+ [cytosol] + Hexadecenoyl-CoA (n-C16:1CoA) [cytosol] + Diphosphate [cytosol]
   Genes: WP_034769024.1 or WP_034773338.1 or WP_034773472.1

51. Fatty-acid-CoA thioesterase (hexadecenoate)
   H2O + Hexadecenoyl-CoA (n-C16:1CoA) → CoA + H+ + Hexadecenoate (n-C16:1)  (cytosol)
   Genes: WP_034770006.1

52. Fatty-acid-CoA ligase (octadecanoate transport via vectoral Co-A coupling)
   ATP [cytosol] + CoA [cytosol] + H+ [periplasm] + Octadecanoate (n-C18:0) [periplasm] → AMP [cytosol] + H+ [cytosol] + Diphosphate [cytosol] + Stearoyl-CoA (n-C18:0CoA) [cytosol]
   Genes: WP_034769024.1 or WP_034773338.1 or WP_034773472.1

53. Fatty-acid-CoA thioesterase (octadecanoate), EC 3.1.2.2
   H2O + Stearoyl-CoA (n-C18:0CoA) → CoA + H+ + Octadecanoate (n-C18:0)  (cytosol)

54. Fatty-acid-CoA ligase (octadecenoate transport via vectoral Co-A coupling)
   ATP [cytosol] + CoA [cytosol] + H+ [periplasm] + Octadecenoate (n-C18:1) [periplasm] → AMP [cytosol] + H+ [cytosol] + Octadecenoyl-CoA (n-C18:1CoA) [cytosol] + Diphosphate [cytosol]
   Genes: WP_034769024.1 or WP_034773338.1 or WP_034773472.1

55. Fatty-acid-CoA thioesterase (octadecenoate)
   H2O + Octadecenoyl-CoA (n-C18:1CoA) → CoA + H+ + Octadecenoate (n-C18:1)  (cytosol)

56. Fatty-acid-CoA ligase (hexanoate transport via vectoral Co-A coupling)
   ATP [cytosol] + CoA [cytosol] + H+ [periplasm] + Hexanoate (n-C6:0) [periplasm] → AMP [cytosol] + H+ [cytosol] + Hexanoyl-CoA (n-C6:0CoA) [cytosol] + Diphosphate [cytosol]
   Genes: WP_034769024.1 or WP_034773338.1 or WP_034773472.1

57. Fatty-acid-CoA ligase (octanoate transport via vectoral Co-A coupling)
   ATP [cytosol] + CoA [cytosol] + H+ [periplasm] + Octanoate (n-C8:0) [periplasm] → AMP [cytosol] + H+ [cytosol] + Octanoyl-CoA (n-C8:0CoA) [cytosol] + Diphosphate [cytosol]
   Genes: WP_034769024.1 or WP_034773338.1 or WP_034773472.1

58. Glucosamine-1-phosphate N-acetyltransferase, EC 2.3.1.157
   Acetyl-CoA + D-Glucosamine 1-phosphate → N-Acetyl-D-glucosamine 1-phosphate + CoA + H+  (cytosol)
   Genes: WP_034766862.1

59. UDP-N-acetylglucosamine diphosphorylase, EC 2.7.7.23
   N-Acetyl-D-glucosamine 1-phosphate + H+ + UTP → Diphosphate + UDP-N-acetyl-D-glucosamine  (cytosol)
   Genes: WP_034766862.1

60. UDP-N-acetylglucosamine 1-carboxyvinyltransferase, EC 2.5.1.7
   Phosphoenolpyruvate + UDP-N-acetyl-D-glucosamine → Phosphate + UDP-N-acetyl-3-O-(1-carboxyvinyl)-D-glucosamine  (cytosol)
   Genes: WP_034773179.1 or WP_034773233.1

61. UDP-N-acetylenolpyruvoylglucosamine reductase, EC 1.3.1.98
   H+ + NADPH + UDP-N-acetyl-3-O-(1-carboxyvinyl)-D-glucosamine → NADP+ + UDP-N-acetylmuramate  (cytosol)
   Genes: WP_034767622.1

62. UDP-N-acetylmuramoyl-L-alanine synthetase, EC 6.3.2.8
   L-Alanine + ATP + UDP-N-acetylmuramate → ADP + H+ + Phosphate + UDP-N-acetylmuramoyl-L-alanine  (cytosol)
   Genes: WP_034771832.1

63. UDP-N-acetylmuramoyl-L-alanyl-D-glutamate synthetase, EC 6.3.2.9
   ATP + D-Glutamate + UDP-N-acetylmuramoyl-L-alanine → ADP + H+ + Phosphate + UDP-N-acetylmuramoyl-L-alanyl-D-glutamate  (cytosol)
   Genes: WP_034769611.1

64. UDP-N-acetylmuramoyl-L-alanyl-D-glutamyl-meso-2,6-diaminopimelate synthetase, EC 6.3.2.13
   Meso-2,6-Diaminoheptanedioate + ATP + UDP-N-acetylmuramoyl-L-alanyl-D-glutamate → ADP + H+ + Phosphate + UDP-N-acetylmuramoyl-L-alanyl-D-gamma-glutamyl-meso-2,6-diaminopimelate  (cytosol)
   Genes: WP_034769609.1

65. Alpha-D-glucose cytidylyltransferase, EC 2.7.7.33
   CTP + D-Glucose 1-phosphate + H+ ⇌ Diphosphate + CDP-glucose  (cytosol)

66. CDP glucose 4 6 dehydratase, EC 4.2.1.45
   CDP-glucose → H2O + CDP-4-dehydro-6-deoxy-D-glucose  (cytosol)

67. CDP 4 dehydro 6 deoxyglucose reductase
   H+ + NADH + CDP-4-dehydro-6-deoxy-D-glucose → H2O + NAD+ + CDP-4-dehydro-3-6-dideoxy-D-glucose  (cytosol)

68. CDP abequose synthase
   H+ + NADH + CDP-4-dehydro-3-6-dideoxy-D-glucose → NAD+ + CDP-abequose  (cytosol)

69. Abequosyl transferase
   CDP-abequose + Undecaprenyl diphosphate galactose-rhamnose-mannose → CDP + H+ + Undecaprenyl diphosphate galactose-rhamnose-mannose-abequose  (cytosol)

70. O-antigen Acetyl-Transferase
   Acetyl-CoA + Undecaprenyl diphosphate galactose-rhamnose-mannose-abequose → CoA + Undecaprenyl diphosphate galactose-rhamnose-mannose-abequose-acetyl  (cytosol)

71. Glucose-1-phosphate thymidylyltransferase, EC 2.7.7.24
   DTTP + D-Glucose 1-phosphate + H+ → DTDPglucose + Diphosphate  (cytosol)
   Genes: WP_034773143.1

72. DTDPglucose 4,6-dehydratase, EC 4.2.1.46
   DTDPglucose → DTDP-4-dehydro-6-deoxy-D-glucose + H2O  (cytosol)
   Genes: WP_034769182.1 or WP_034773145.1

73. DTDP-4-dehydrorhamnose 3,5-epimerase, EC 5.1.3.13
   DTDP-4-dehydro-6-deoxy-D-glucose → DTDP-4-dehydro-6-deoxy-L-mannose  (cytosol)
   Genes: WP_034773144.1

74. DTDP-4-dehydrorhamnose reductase, EC 1.1.1.133
   DTDP-4-dehydro-6-deoxy-L-mannose + H+ + NADPH → DTDP-L-rhamnose + NADP+  (cytosol)
   Genes: WP_034769185.1 or WP_034773146.1

75. Rhamnosyl transferase
   DTDP-L-rhamnose + Undecaprenyl diphosphate galactose → DTDP + H+ + Undecaprenyl diphosphate galactose-rhamnose  (cytosol)

76. Mannosyl transferase
   GDP-D-mannose + Undecaprenyl diphosphate galactose-rhamnose → GDP + H+ + Undecaprenyl diphosphate galactose-rhamnose-mannose  (cytosol)

77. UTP-glucose-1-phosphate uridylyltransferase (irreversible), EC 2.7.7.9
   D-Glucose 1-phosphate + H+ + UTP → Diphosphate + UDPglucose  (cytosol)
   Genes: WP_034773150.1

78. Glutamine-fructose-6-phosphate transaminase, EC 2.6.1.16
   D-Fructose 6-phosphate + L-Glutamine → D-Glucosamine 6-phosphate + L-Glutamate  (cytosol)
   Genes: WP_034767142.1

79. Phosphoglucosamine mutase, EC 5.4.2.10
   D-Glucosamine 1-phosphate ⇌ D-Glucosamine 6-phosphate  (cytosol)
   Genes: WP_034767137.1

80. Glutamate racemase, EC 5.1.1.3
   D-Glutamate ⇌ L-Glutamate  (cytosol)
   Genes: WP_034771575.1

81. Mannose-1-phosphate guanylyltransferase (GDP), EC 2.7.7.22
   GDP + H+ + D-Mannose 1-phosphate → GDP-D-mannose + Phosphate  (cytosol)

82. Murein D,D-carboxypeptidase (murein5p3p) (periplasm), EC 3.4.16.4
   H2O + Two linked disacharide pentapeptide and tripeptide murein units (uncrosslinked, middle of chain) → D-Alanine + Two linked disacharide tetrapeptide and tripeptide murein units (uncrosslinked, middle of chain)  (extracellular space)
   Genes: WP_034768126.1 or WP_034770761.1

83. Myo-inositol 1-phosphatase, EC 3.1.3.25
   H2O + 1D-myo-Inositol 1-phosphate → Myo-Inositol + Phosphate  (cytosol)
   Genes: WP_034769510.1

84. Undecaprenyl-diphosphatase
   H2O + Undecaprenyl diphosphate → H+ + Phosphate + Undecaprenyl phosphate  (cytosol)
   Genes: WP_034767549.1

85. Undecaprenol-phosphate galactosephosphotransferase
   2 H+ + Undecaprenyl phosphate + UDPgalactose → UMP + Undecaprenyl diphosphate galactose  (cytosol)

Subsystem: Cell Envelope Biosynthesis